One subsystem of iAF1260 (opencobra/m_model_collection), a genome-scale metabolic model of Escherichia coli str. K-12 substr. MG1655: 248 reactions and 7 genes (part 2 of 2).
The model file names no subsystems; reactions are grouped by the subsystem or pathway that their identifiers have in BiGG, VMH, KEGG or MetaCyc, so a group may be only a fragment of its pathway.

123. Glycine betaine transport via diffusion (extracellular to periplasm)
   Glycine betaine [extraorganism] ⇌ Glycine betaine [periplasm]
   Genes: ompC [b2215] or phoE [b0241] or ompN [b1377] or ompF [b0929]

124. Glycerol-2-phosphate transport via diffusion (extracellular to periplasm)
   Glycerol 2-phosphate [extraorganism] ⇌ Glycerol 2-phosphate [periplasm]
   Genes: ompC [b2215] or phoE [b0241] or ompN [b1377] or ompF [b0929]

125. Glycerol-3-phosphate transport via diffusion (extracellular to periplasm)
   Glycerol 3-phosphate [extraorganism] ⇌ Glycerol 3-phosphate [periplasm]
   Genes: ompC [b2215] or phoE [b0241] or ompN [b1377] or ompF [b0929]

126. D-glycerate transport via diffusion (extracellular to periplasm)
   (R)-Glycerate [extraorganism] ⇌ (R)-Glycerate [periplasm]
   Genes: ompC [b2215] or phoE [b0241] or ompN [b1377] or ompF [b0929]

127. glycolate transport via diffusion (extracellular to periplasm)
   Glycolate [extraorganism] ⇌ Glycolate [periplasm]
   Genes: ompC [b2215] or phoE [b0241] or ompN [b1377] or ompF [b0929]

128. glycerol transport via diffusion (extracellular to periplasm)
   Glycerol [extraorganism] ⇌ Glycerol [periplasm]
   Genes: ompC [b2215] or phoE [b0241] or ompN [b1377] or ompF [b0929]

129. Glycine transport via diffusion (extracellular to periplasm)
   Glycine [extraorganism] ⇌ Glycine [periplasm]
   Genes: ompC [b2215] or phoE [b0241] or ompN [b1377] or ompF [b0929]

130. GMP transport via diffusion (extracellular to periplasm)
   GMP [extraorganism] ⇌ GMP [periplasm]
   Genes: ompC [b2215] or phoE [b0241] or ompN [b1377] or ompF [b0929]

131. guanosine transport via diffusion (extracellular to periplasm)
   Guanosine [extraorganism] ⇌ Guanosine [periplasm]
   Genes: ompC [b2215] or phoE [b0241] or ompN [b1377] or ompF [b0929]

132. glutathione (ox) transport via diffusion (extracellular to periplasm)
   Oxidized glutathione [extraorganism] ⇌ Oxidized glutathione [periplasm]
   Genes: ompC [b2215] or phoE [b0241] or ompN [b1377] or ompF [b0929]

133. glutathione transport via diffusion (extracellular to periplasm)
   Reduced glutathione [extraorganism] ⇌ Reduced glutathione [periplasm]
   Genes: ompC [b2215] or phoE [b0241] or ompN [b1377] or ompF [b0929]

134. GTP transport via diffusion (extracellular to periplasm)
   GTP [extraorganism] ⇌ GTP [periplasm]
   Genes: ompC [b2215] or phoE [b0241] or ompN [b1377] or ompF [b0929]

135. hydrogen peroxide transport via diffusion (external)
   Hydrogen peroxide [extraorganism] ⇌ Hydrogen peroxide [periplasm]
   Genes: ompN [b1377] or ompC [b2215] or ompF [b0929] or phoE [b0241]

136. H2O transport via diffusion (extracellular to periplasm)
   H2O [extraorganism] ⇌ H2O [periplasm]
   Genes: ompN [b1377] or ompA [b0957] or ompF [b0929] or spontaneous or phoE [b0241] or ompG [b1319] or ompL [b3875] or ompC [b2215]

137. h2s transport via diffusion (extracellular to periplasm)
   Hydrogen sulfide [extraorganism] ⇌ Hydrogen sulfide [periplasm]
   Genes: ompC [b2215] or phoE [b0241] or ompN [b1377] or ompF [b0929]

138. hydrogen transport via diffusion (extracellular to periplasm)
   H2 [extraorganism] ⇌ H2 [periplasm]
   Genes: ompF [b0929] or ompN [b1377] or phoE [b0241] or ompC [b2215]

139. 3-hydroxycinnamic acid transport via diffusion (extracellular to periplasm)
   3-hydroxycinnamic acid [extraorganism] ⇌ 3-hydroxycinnamic acid [periplasm]
   Genes: ompC [b2215] or phoE [b0241] or ompN [b1377] or ompF [b0929]

140. mercury (Hg+2) transport via diffusion (extracellular to periplasm)
   Hg2+ [extraorganism] ⇌ Hg2+ [periplasm]
   Genes: ompC [b2215] or phoE [b0241] or ompN [b1377] or ompF [b0929]

141. L-histidine transport via diffusion (extracellular to periplasm)
   L-Histidine [extraorganism] ⇌ L-Histidine [periplasm]
   Genes: ompC [b2215] or phoE [b0241] or ompN [b1377] or ompF [b0929]

142. L-homoserine transport via diffusion (extracellular to periplasm)
   L-Homoserine [extraorganism] ⇌ L-Homoserine [periplasm]
   Genes: ompC [b2215] or phoE [b0241] or ompN [b1377] or ompF [b0929]

143. 3-(3-hydroxyphenyl)propionate transport via diffusion (extracellular to periplasm)
   3-(3-hydroxy-phenyl)propionate [extraorganism] ⇌ 3-(3-hydroxy-phenyl)propionate [periplasm]
   Genes: phoE [b0241] or ompF [b0929] or ompC [b2215] or ompN [b1377]

144. Hexanoate transport via diffusion (extracellular to periplasm)
   Hexanoate (n-C6:0) [extraorganism] ⇌ Hexanoate (n-C6:0) [periplasm]
   Genes: ompC [b2215] or phoE [b0241] or ompN [b1377] or ompF [b0929]

145. Hypoxanthine transport via diffusion (extracellular to periplasm)
   Hypoxanthine [extraorganism] ⇌ Hypoxanthine [periplasm]
   Genes: ompC [b2215] or phoE [b0241] or ompN [b1377] or ompF [b0929]

146. proton transport via diffusion (extracellular to periplasm)
   H+ [extraorganism] ⇌ H+ [periplasm]
   Genes: phoE [b0241] or ompF [b0929] or ompC [b2215] or ompN [b1377]

147. L-idonate transport via diffusion (extracellular to periplasm)
   L-Idonate [extraorganism] ⇌ L-Idonate [periplasm]
   Genes: ompC [b2215] or phoE [b0241] or ompN [b1377] or ompF [b0929]

148. L-isoleucine transport via diffusion (extracellular to periplasm)
   L-Isoleucine [extraorganism] ⇌ L-Isoleucine [periplasm]
   Genes: ompC [b2215] or phoE [b0241] or ompN [b1377] or ompF [b0929]

149. IMP transport via diffusion (extracellular to periplasm)
   IMP [extraorganism] ⇌ IMP [periplasm]
   Genes: ompC [b2215] or phoE [b0241] or ompN [b1377] or ompF [b0929]

150. Indole transport via diffusion (extracellular to periplasm)
   Indole [extraorganism] ⇌ Indole [periplasm]
   Genes: ompC [b2215] or phoE [b0241] or ompN [b1377] or ompF [b0929]

151. inositol transport via diffusion (extracellular to periplasm)
   myo-Inositol [extraorganism] ⇌ myo-Inositol [periplasm]
   Genes: ompC [b2215] or phoE [b0241] or ompN [b1377] or ompF [b0929]

152. isethionate transport via diffusion (extracellular to periplasm)
   Isethionic acid [extraorganism] ⇌ Isethionic acid [periplasm]
   Genes: ompC [b2215] or phoE [b0241] or ompN [b1377] or ompF [b0929]

153. potassium transport via diffusion (extracellular to periplasm)
   potassium [extraorganism] ⇌ potassium [periplasm]
   Genes: ompC [b2215] or phoE [b0241] or ompN [b1377] or ompF [b0929]

154. Lactose transport via diffusion (extracellular to periplasm)
   Lactose [extraorganism] ⇌ Lactose [periplasm]
   Genes: ompC [b2215] or phoE [b0241] or ompN [b1377] or ompF [b0929]

155. L-leucine transport via diffusion (extracellular to periplasm)
   L-Leucine [extraorganism] ⇌ L-Leucine [periplasm]
   Genes: ompC [b2215] or phoE [b0241] or ompN [b1377] or ompF [b0929]

156. L-lysine transport via diffusion (extracellular to periplasm)
   L-Lysine [extraorganism] ⇌ L-Lysine [periplasm]
   Genes: ompC [b2215] or phoE [b0241] or ompN [b1377] or ompF [b0929]

157. L-Lyxose transport via diffusion (extracellular to periplasm)
   L-Lyxose [extraorganism] ⇌ L-Lyxose [periplasm]
   Genes: ompC [b2215] or phoE [b0241] or ompN [b1377] or ompF [b0929]

158. L-lactate transport via diffusion (extracellular to periplasm)
   L-Lactate [extraorganism] ⇌ L-Lactate [periplasm]
   Genes: ompC [b2215] or phoE [b0241] or ompN [b1377] or ompF [b0929]

159. D-Malate transport via diffusion (extracellular to periplasm)
   D-Malate [extraorganism] ⇌ D-Malate [periplasm]
   Genes: ompN [b1377] or ompC [b2215] or ompF [b0929] or phoE [b0241]

160. Malate transport via diffusion (extracellular to periplasm)
   L-Malate [extraorganism] ⇌ L-Malate [periplasm]
   Genes: ompC [b2215] or phoE [b0241] or ompN [b1377] or ompF [b0929]

161. Mannose 6-phosphate transport via diffusion (extracellular to periplasm)
   D-Mannose 6-phosphate [extraorganism] ⇌ D-Mannose 6-phosphate [periplasm]
   Genes: ompC [b2215] or phoE [b0241] or ompN [b1377] or ompF [b0929]

162. 2-O-alpha-mannosyl-D-glycerate transport via diffusion (extracellular to periplasm)
   2(alpha-D-Mannosyl)-D-glycerate [extraorganism] ⇌ 2(alpha-D-Mannosyl)-D-glycerate [periplasm]
   Genes: ompC [b2215] or phoE [b0241] or ompN [b1377] or ompF [b0929]

163. D-mannose transport via diffusion (extracellular to periplasm)
   D-Mannose [extraorganism] ⇌ D-Mannose [periplasm]
   Genes: ompC [b2215] or phoE [b0241] or ompN [b1377] or ompF [b0929]

164. melibiose transport via diffusion (extracellular to periplasm)
   Melibiose [extraorganism] ⇌ Melibiose [periplasm]
   Genes: ompC [b2215] or phoE [b0241] or ompN [b1377] or ompF [b0929]

165. D-methionine transport via diffusion (extracellular to periplasm)
   D-Methionine [extraorganism] ⇌ D-Methionine [periplasm]
   Genes: ompC [b2215] or phoE [b0241] or ompN [b1377] or ompF [b0929]

166. L-methionine S-oxide diffusion (extracellular)
   L-Methionine Sulfoxide [extraorganism] ⇌ L-Methionine Sulfoxide [periplasm]
   Genes: ompC [b2215] or phoE [b0241] or ompN [b1377] or ompF [b0929]

167. L-methionine R-oxide diffusion (extracellular)
   L-methionine-R-sulfoxide [extraorganism] ⇌ L-methionine-R-sulfoxide [periplasm]
   Genes: ompC [b2215] or phoE [b0241] or ompN [b1377] or ompF [b0929]

168. L-methionine transport via diffusion (extracellular to periplasm)
   L-Methionine [extraorganism] ⇌ L-Methionine [periplasm]
   Genes: ompC [b2215] or phoE [b0241] or ompN [b1377] or ompF [b0929]

169. magnesium (Mg+2) transport via diffusion (extracellular to periplasm)
   magnesium [extraorganism] ⇌ magnesium [periplasm]
   Genes: ompC [b2215] or phoE [b0241] or ompN [b1377] or ompF [b0929]

170. S-methyl-L-methionine transport via diffusion (extracellular to periplasm)
   S-Methyl-L-methionine [extraorganism] ⇌ S-Methyl-L-methionine [periplasm]
   Genes: ompC [b2215] or phoE [b0241] or ompN [b1377] or ompF [b0929]

171. mannitol transport via diffusion (extracellular to periplasm)
   D-Mannitol [extraorganism] ⇌ D-Mannitol [periplasm]
   Genes: ompF [b0929] or ompN [b1377] or phoE [b0241] or ompC [b2215]

172. Manganese (Mn+2) transport via diffusion (extracellular to periplasm)
   Mn2+ [extraorganism] ⇌ Mn2+ [periplasm]
   Genes: ompC [b2215] or phoE [b0241] or ompN [b1377] or ompF [b0929]

173. molybdate transport via diffusion (extracellular to periplasm)
   Molybdate [extraorganism] ⇌ Molybdate [periplasm]
   Genes: ompC [b2215] or phoE [b0241] or ompN [b1377] or ompF [b0929]

174. methanesulfonate transport via diffusion (extracellular to periplasm)
   methanesulfonate [extraorganism] ⇌ methanesulfonate [periplasm]
   Genes: ompC [b2215] or phoE [b0241] or ompN [b1377] or ompF [b0929]

175. nitrious oxide transport via diffusion (extracellular to periplasm)
   Nitrous oxide [extraorganism] ⇌ Nitrous oxide [periplasm]
   Genes: ompC [b2215] or phoE [b0241] or ompN [b1377] or ompF [b0929]

176. Nicotinic acid transport via diffusion (extracellular to periplasm)
   Nicotinate [extraorganism] ⇌ Nicotinate [periplasm]
   Genes: ompC [b2215] or phoE [b0241] or ompN [b1377] or ompF [b0929]

177. sodium transport via diffusion (extracellular to periplasm)
   Sodium [extraorganism] ⇌ Sodium [periplasm]
   Genes: ompC [b2215] or phoE [b0241] or ompN [b1377] or ompF [b0929]

178. ammonia transport via diffusion (extracellular to periplasm)
   Ammonium [extraorganism] ⇌ Ammonium [periplasm]
   Genes: ompC [b2215] or phoE [b0241] or ompN [b1377] or ompF [b0929]

179. nickel transport via diffusion (extracellular to periplasm)
   nickel [extraorganism] ⇌ nickel [periplasm]
   Genes: ompN [b1377] or ompC [b2215] or ompF [b0929] or phoE [b0241]

180. NMN transport via diffusion (extracellular to periplasm)
   NMN [extraorganism] ⇌ NMN [periplasm]
   Genes: ompC [b2215] or phoE [b0241] or ompN [b1377] or ompF [b0929]

181. nitrite transport via diffusion (extracellular to periplasm)
   Nitrite [extraorganism] ⇌ Nitrite [periplasm]
   Genes: ompC [b2215] or phoE [b0241] or ompN [b1377] or ompF [b0929]

182. nitrate transport via diffusion (extracellular to periplasm)
   Nitrate [extraorganism] ⇌ Nitrate [periplasm]
   Genes: ompN [b1377] or phoE [b0241] or ompC [b2215] or ompF [b0929]

183. nitric oxide transport via diffusion (extracellular to periplasm)
   Nitric oxide [extraorganism] ⇌ Nitric oxide [periplasm]
   Genes: ompC [b2215] or phoE [b0241] or ompN [b1377] or ompF [b0929]

184. superoxide anion transport via diffusion (extracellular to periplasm)
   Superoxide anion [extraorganism] ⇌ Superoxide anion [periplasm]
   Genes: ompC [b2215] or phoE [b0241] or ompN [b1377] or ompF [b0929]

185. oxygen transport via diffusion (extracellular to periplasm)
   O2 [extraorganism] ⇌ O2 [periplasm]
   Genes: ompC [b2215] or phoE [b0241] or ompN [b1377] or ompF [b0929]

186. Octanoate transport via diffusion (extracellular to periplasm)
   octanoate (n-C8:0) [extraorganism] ⇌ octanoate (n-C8:0) [periplasm]
   Genes: ompC [b2215] or phoE [b0241] or ompN [b1377] or ompF [b0929]

187. ornithine transport via diffusion (extracellular to periplasm)
   Ornithine [extraorganism] ⇌ Ornithine [periplasm]
   Genes: ompC [b2215] or phoE [b0241] or ompN [b1377] or ompF [b0929]

188. Orotate transport via diffusion (extracellular to periplasm)
   Orotate [extraorganism] ⇌ Orotate [periplasm]
   Genes: ompF [b0929] or ompC [b2215] or ompN [b1377] or phoE [b0241]

189. phenethylacetaldehyde transport via diffusion (extracellular to periplasm)
   Phenylacetaldehyde [extraorganism] ⇌ Phenylacetaldehyde [periplasm]
   Genes: ompN [b1377] or ompC [b2215] or ompF [b0929] or phoE [b0241]

190. phenethylamine transport via diffusion (extracellular to periplasm)
   Phenethylamine [extraorganism] ⇌ Phenethylamine [periplasm]
   Genes: ompC [b2215] or phoE [b0241] or ompN [b1377] or ompF [b0929]

191. L-phenylalanine transport via diffusion (extracellular to periplasm)
   L-Phenylalanine [extraorganism] ⇌ L-Phenylalanine [periplasm]
   Genes: ompC [b2215] or phoE [b0241] or ompN [b1377] or ompF [b0929]

192. phosphate transport via diffusion (extracellular to periplasm)
   Phosphate [extraorganism] ⇌ Phosphate [periplasm]
   Genes: ompC [b2215] or phoE [b0241] or ompN [b1377] or ompF [b0929]

193. Pantothenate transport via diffusion (extracellular to periplasm)
   (R)-Pantothenate [extraorganism] ⇌ (R)-Pantothenate [periplasm]
   Genes: ompC [b2215] or phoE [b0241] or ompN [b1377] or ompF [b0929]

194. propanal transport via diffusion (extracellular to periplasm)
   Propanal [extraorganism] ⇌ Propanal [periplasm]
   Genes: ompC [b2215] or phoE [b0241] or ompN [b1377] or ompF [b0929]

195. propionate transport via diffusion
   Propionate (n-C3:0) [extraorganism] ⇌ Propionate (n-C3:0) [periplasm]
   Genes: phoE [b0241] or ompN [b1377] or ompC [b2215] or ompF [b0929]

196. 3-phenylpropionate transport via diffusion (extracellular to periplasm)
   Phenylpropanoate [extraorganism] ⇌ Phenylpropanoate [periplasm]
   Genes: ompC [b2215] or phoE [b0241] or ompN [b1377] or ompF [b0929]

197. Phosphonate transport via diffusion (extracellular to periplasm)
   Phosphonate [extraorganism] ⇌ Phosphonate [periplasm]
   Genes: ompC [b2215] or phoE [b0241] or ompN [b1377] or ompF [b0929]

198. L-Prolinylglycine transport via diffusion (extracellular to periplasm)
   L-Prolinylglycine [extraorganism] ⇌ L-Prolinylglycine [periplasm]
   Genes: ompC [b2215] or phoE [b0241] or ompN [b1377] or ompF [b0929]

199. L-proline transport via diffusion (extracellular to periplasm)
   L-Proline [extraorganism] ⇌ L-Proline [periplasm]
   Genes: ompC [b2215] or phoE [b0241] or ompN [b1377] or ompF [b0929]

200. psicoselysine transporter via diffusion (extracellular)
   psicoselysine [extraorganism] ⇌ psicoselysine [periplasm]
   Genes: phoE [b0241] or ompF [b0929] or ompN [b1377] or ompC [b2215]

201. phospho-L-serine transport via diffusion (extracellular to periplasm)
   O-Phospho-L-serine [extraorganism] ⇌ O-Phospho-L-serine [periplasm]
   Genes: ompC [b2215] or phoE [b0241] or ompN [b1377] or ompF [b0929]

202. putrescine transport via diffusion (extracellular to periplasm)
   Putrescine [extraorganism] ⇌ Putrescine [periplasm]
   Genes: ompC [b2215] or phoE [b0241] or ompN [b1377] or ompF [b0929]

203. pyruvate transport via diffusion (extracellular to periplasm)
   Pyruvate [extraorganism] ⇌ Pyruvate [periplasm]
   Genes: ompC [b2215] or phoE [b0241] or ompN [b1377] or ompF [b0929]

204. Ribose 5-phosphate transport via diffusion (extracellular to periplasm)
   alpha-D-Ribose 5-phosphate [extraorganism] ⇌ alpha-D-Ribose 5-phosphate [periplasm]
   Genes: ompC [b2215] or phoE [b0241] or ompN [b1377] or ompF [b0929]

205. ribose transport via diffusion (extracellular to periplasm)
   D-Ribose [extraorganism] ⇌ D-Ribose [periplasm]
   Genes: ompC [b2215] or phoE [b0241] or ompN [b1377] or ompF [b0929]

206. L-rhamnose transport via diffusion (extracellular to periplasm)
   L-Rhamnose [extraorganism] ⇌ L-Rhamnose [periplasm]
   Genes: ompC [b2215] or phoE [b0241] or ompN [b1377] or ompF [b0929]

207. D-sorbitol transport via diffusion (extracellular to periplasm)
   D-Sorbitol [extraorganism] ⇌ D-Sorbitol [periplasm]
   Genes: ompC [b2215] or phoE [b0241] or ompN [b1377] or ompF [b0929]

208. L-serine transport via diffusion (extracellular to periplasm)
   L-Serine [extraorganism] ⇌ L-Serine [periplasm]
   Genes: ompC [b2215] or phoE [b0241] or ompN [b1377] or ompF [b0929]

209. shikimate transport via diffusion (extracellular to periplasm)
   Shikimate [extraorganism] ⇌ Shikimate [periplasm]
   Genes: ompC [b2215] or phoE [b0241] or ompN [b1377] or ompF [b0929]

210. SO2 transport via diffusion (extracellular to periplasm)
   sulfur dioxide [extraorganism] ⇌ sulfur dioxide [periplasm]
   Genes: ompC [b2215] or phoE [b0241] or ompN [b1377] or ompF [b0929]

211. sulfite transport via diffusion (extracellular to periplasm)
   Sulfite [extraorganism] ⇌ Sulfite [periplasm]
   Genes: ompF [b0929] or ompN [b1377] or phoE [b0241] or ompC [b2215]

212. sulfate transport via diffusion (extracellular to periplasm)
   Sulfate [extraorganism] ⇌ Sulfate [periplasm]
   Genes: ompC [b2215] or phoE [b0241] or ompN [b1377] or ompF [b0929]

213. spermidine transport via diffusion (extracellular to periplasm)
   Spermidine [extraorganism] ⇌ Spermidine [periplasm]
   Genes: ompC [b2215] or phoE [b0241] or ompN [b1377] or ompF [b0929]

214. succinate transport via diffusion (extracellular to periplasm)
   Succinate [extraorganism] ⇌ Succinate [periplasm]
   Genes: ompC [b2215] or phoE [b0241] or ompN [b1377] or ompF [b0929]

215. sucrose transport transport via diffusion (extracellular to periplasm)
   Sucrose [extraorganism] ⇌ Sucrose [periplasm]
   Genes: ompC [b2215] or phoE [b0241] or ompN [b1377] or ompF [b0929]

216. sulfoaceate transport via diffusion (extracellular to periplasm)
   sulfoacetate [extraorganism] ⇌ sulfoacetate [periplasm]
   Genes: ompC [b2215] or phoE [b0241] or ompN [b1377] or ompF [b0929]

217. Tartrate transport via diffusion (extracellular to periplasm)
   L-tartrate [extraorganism] ⇌ L-tartrate [periplasm]
   Genes: ompC [b2215] or phoE [b0241] or ompN [b1377] or ompF [b0929]

218. taurine transport via diffusion (extracellular to periplasm)
   Taurine [extraorganism] ⇌ Taurine [periplasm]
   Genes: ompC [b2215] or phoE [b0241] or ompN [b1377] or ompF [b0929]

219. Thiocyanate transport via diffusion (extracellular to periplasm)
   Thiocyanate [extraorganism] ⇌ Thiocyanate [periplasm]
   Genes: phoE [b0241] or ompF [b0929] or ompC [b2215] or ompN [b1377]

220. thymidine transport via diffusion (extracellular to periplasm)
   Thymidine [extraorganism] ⇌ Thymidine [periplasm]
   Genes: ompC [b2215] or phoE [b0241] or ompN [b1377] or ompF [b0929]

221. Thiamine transport via diffusion (extracellular to periplasm)
   Thiamin [extraorganism] ⇌ Thiamin [periplasm]
   Genes: ompC [b2215] or phoE [b0241] or ompN [b1377] or ompF [b0929]

222. phospho-L-threonine transport via diffusion (extracellular to periplasm)
   L-Threonine O-3-phosphate [extraorganism] ⇌ L-Threonine O-3-phosphate [periplasm]
   Genes: ompC [b2215] or phoE [b0241] or ompN [b1377] or ompF [b0929]

223. L-threonine transport via diffusion (extracellular to periplasm)
   L-Threonine [extraorganism] ⇌ L-Threonine [periplasm]
   Genes: ompC [b2215] or phoE [b0241] or ompN [b1377] or ompF [b0929]

224. thymine transport via diffusion (extracellular to periplasm)
   Thymine [extraorganism] ⇌ Thymine [periplasm]
   Genes: ompC [b2215] or ompF [b0929] or ompN [b1377] or phoE [b0241]

225. Trimethylamine N-oxide transport via diffusion (extracellular to periplasm)
   Trimethylamine N-oxide [extraorganism] ⇌ Trimethylamine N-oxide [periplasm]
   Genes: ompC [b2215] or phoE [b0241] or ompN [b1377] or ompF [b0929]

226. Trimethylamine transport via diffusion (extracellular to periplasm)
   trimethylamine [extraorganism] ⇌ trimethylamine [periplasm]
   Genes: ompN [b1377] or ompC [b2215] or ompF [b0929] or phoE [b0241]

227. trehalose transport via diffusion (extracellular to periplasm)
   Trehalose [extraorganism] ⇌ Trehalose [periplasm]
   Genes: ompC [b2215] or phoE [b0241] or ompN [b1377] or ompF [b0929]

228. L-tryptophan transport via diffusion (extracellular to periplasm)
   L-Tryptophan [extraorganism] ⇌ L-Tryptophan [periplasm]
   Genes: ompC [b2215] or phoE [b0241] or ompN [b1377] or ompF [b0929]

229. thiosulfate transport via diffusion (extracellular to periplasm)
   Thiosulfate [extraorganism] ⇌ Thiosulfate [periplasm]
   Genes: ompC [b2215] or phoE [b0241] or ompN [b1377] or ompF [b0929]

230. tungstate transport via diffusion (extracellular to periplasm)
   tungstate [extraorganism] ⇌ tungstate [periplasm]
   Genes: phoE [b0241] or ompF [b0929] or ompN [b1377] or ompC [b2215]

231. tyramine transport via diffusion (extracellular to periplasm)
   Tyramine [extraorganism] ⇌ Tyramine [periplasm]
   Genes: ompC [b2215] or phoE [b0241] or ompN [b1377] or ompF [b0929]

232. phopho-L-tyrosine transport via diffusion (extracellular to periplasm)
   Phosphotyrosine [extraorganism] ⇌ Phosphotyrosine [periplasm]
   Genes: ompC [b2215] or phoE [b0241] or ompN [b1377] or ompF [b0929]

233. L-tyrosine transport via diffusion (extracellular to periplasm)
   L-Tyrosine [extraorganism] ⇌ L-Tyrosine [periplasm]
   Genes: ompC [b2215] or phoE [b0241] or ompN [b1377] or ompF [b0929]

234. UDP-N-acetyl-D-glucosamine transport via diffusion (extracellular to periplasm)
   UDP-N-acetyl-D-glucosamine [extraorganism] ⇌ UDP-N-acetyl-D-glucosamine [periplasm]
   Genes: ompC [b2215] or phoE [b0241] or ompN [b1377] or ompF [b0929]

235. UDP-N-acetyl-D-galactosamine transport via diffusion (extracellular to periplasm)
   UDP-N-acetyl-D-galactosamine [extraorganism] ⇌ UDP-N-acetyl-D-galactosamine [periplasm]
   Genes: ompC [b2215] or phoE [b0241] or ompN [b1377] or ompF [b0929]

236. UDPgalactose transport via diffusion (extracellular to periplasm)
   UDPgalactose [extraorganism] ⇌ UDPgalactose [periplasm]
   Genes: ompC [b2215] or phoE [b0241] or ompN [b1377] or ompF [b0929]

237. UDP-D-glucuronate transport via diffusion (extracellular to periplasm)
   UDP-D-glucuronate [extraorganism] ⇌ UDP-D-glucuronate [periplasm]
   Genes: ompC [b2215] or phoE [b0241] or ompN [b1377] or ompF [b0929]

238. UDPglucose transport via diffusion (extracellular to periplasm)
   UDPglucose [extraorganism] ⇌ UDPglucose [periplasm]
   Genes: ompF [b0929] or ompN [b1377] or phoE [b0241] or ompC [b2215]

239. UMP transport via diffusion (extracellular to periplasm)
   UMP [extraorganism] ⇌ UMP [periplasm]
   Genes: phoE [b0241] or ompF [b0929] or ompC [b2215] or ompN [b1377]

240. uracil transport via diffusion (extracellular to periplasm)
   Uracil [extraorganism] ⇌ Uracil [periplasm]
   Genes: ompC [b2215] or phoE [b0241] or ompN [b1377] or ompF [b0929]

241. Urea transport via diffusion (extracellular to periplasm)
   Urea [extraorganism] ⇌ Urea [periplasm]
   Genes: ompC [b2215] or phoE [b0241] or ompN [b1377] or ompF [b0929]

242. L-valine transport via diffusion (extracellular to periplasm)
   L-Valine [extraorganism] ⇌ L-Valine [periplasm]
   Genes: ompC [b2215] or phoE [b0241] or ompN [b1377] or ompF [b0929]

243. xanthine transport via diffusion (extracellular to periplasm)
   Xanthine [extraorganism] ⇌ Xanthine [periplasm]
   Genes: ompC [b2215] or phoE [b0241] or ompN [b1377] or ompF [b0929]

244. XMP transport via diffusion (extracellular to periplasm)
   Xanthosine 5'-phosphate [extraorganism] ⇌ Xanthosine 5'-phosphate [periplasm]
   Genes: ompC [b2215] or phoE [b0241] or ompN [b1377] or ompF [b0929]

245. xanthosine transport via diffusion (extracellular to periplasm)
   Xanthosine [extraorganism] ⇌ Xanthosine [periplasm]
   Genes: ompC [b2215] or phoE [b0241] or ompN [b1377] or ompF [b0929]

246. L-xylulose transport via diffusion (extracellular to periplasm)
   L-Xylulose [extraorganism] ⇌ L-Xylulose [periplasm]
   Genes: ompC [b2215] or phoE [b0241] or ompN [b1377] or ompF [b0929]

247. D-xylose transport via diffusion (extracellular to periplasm)
   D-Xylose [extraorganism] ⇌ D-Xylose [periplasm]
   Genes: ompC [b2215] or phoE [b0241] or ompN [b1377] or ompF [b0929]

248. zinc (Zn+2) transport via diffusion (extracellular to periplasm)
   Zinc [extraorganism] ⇌ Zinc [periplasm]
   Genes: ompC [b2215] or phoE [b0241] or ompN [b1377] or ompF [b0929]

Subsystem: Transport, Outer Membrane Porin